Pathway: Xylene degradation - Mycobacterium canettii CIPT 140060008
KEGG pathway mcq00622
Organism: Mycobacterium canettii CIPT 140060008 (Prokaryotes > Bacteria > Actinomycetota > Mycobacterium)
Projected from a reference pathway through KEGG orthologs, so not all of it need apply to this organism.
Class: Metabolism > Xenobiotics biodegradation and metabolism

Reactions
  2-Hydroxy-2,4-pentadienoate => 4-Hydroxy-2-oxopentanoate. 2-Hydroxy-2,4-pentadienoate + H2O <=> 4-Hydroxy-2-oxopentanoate (R02601, EC 4.2.1.80). Catalysed by 2-keto-4-pentenoate hydratase: mhpD (BN44_110028).
  4-Hydroxy-2-oxopentanoate => Pyruvate + Acetaldehyde. Acetaldehyde + Pyruvate <=> 4-Hydroxy-2-oxopentanoate (R00750, EC 4.1.3.39). Catalysed by 4-hydroxy 2-oxovalerate aldolase: hsaF (BN44_110026), BN44_80145.
  Acetaldehyde <=> Acetyl-CoA. Acetaldehyde + CoA + NAD+ <=> Acetyl-CoA + NADH + H+ (R00228, EC 1.2.1.10). Catalysed by acetaldehyde dehydrogenase: hsaG (BN44_110027).
